One subsystem of SRR9219867.asm1 (Gibbons-Lab/2021_microbiome_course_data), a genome-scale metabolic model of an organism or community that the file does not name: 9 reactions and 6 genes.
The model file names no subsystems; reactions are grouped by the subsystem or pathway that their identifiers have in BiGG, VMH, KEGG or MetaCyc, so a group may be only a fragment of its pathway.

- 4 Hydroxyphenylacetic acid C8H8O3 + H+ + NADH + O2 → 3-4-Dihydroxyphenylacetate + H2O + NAD+ in the cytosol. 4 hydroxyphenylacetate 3 monooxygenase nadh (EC 1.14.14.9), encoded by k141_225_127.
- 3-4-Dihydroxyphenylacetate + O2 → 2-Hydroxy-5-carboxymethylmuconate-Semialdehyde + H+ in the cytosol. 3 4 dihydroxyphenylacetate 2 3 dioxygenase (EC 1.13.11.15), no gene assigned.
- 2-Hydroxy-5-carboxymethylmuconate-Semialdehyde + H2O + NAD+ → 5-Carboxymethyl-2-hydroxymuconate + 2 H+ + NADH in the cytosol. 4 carboxy 2 hydroxymuconate 6 semialdehyde dehydrogenase (EC 1.1.1.312, 1.2.1.60), encoded by k141_79_4 or k141_88_54.
- 5-Carboxymethyl-2-hydroxymuconate → 5-Carboxy-2-oxohept-3-enedioate in the cytosol. 5 carboxymethyl 2 hydroxymuconate delta isomerase (EC 5.3.3.10), no gene assigned.
- 5-Carboxy-2-oxohept-3-enedioate + H+ → 2-Hydroxyhepta-2-4-dienedioate + CO2 in the cytosol. 5 carboxy 2 oxohept 3 enedioate decarboxylation, encoded by k141_17_11.
- 2-Hydroxyhepta-2-4-dienedioate + H2O → 4-Hydroxy-2-ketopimelate in the cytosol. 2hh24dd hydratase, encoded by k141_222_9.
- 4-Hydroxy-2-ketopimelate → Pyruvate + Succinic semialdehyde in the cytosol. 4h2kpi Lyase (EC 4.1.2.52), encoded by k141_91_60.
- 4-Hydroxyphenylacetate + H+ + NADH + O2 → 3-4-Dihydroxyphenylacetate + H2O + NAD+ in the cytosol. 4 hydroxyphenylacetate 3 monooxygenase nadh (EC 1.14.14.9), encoded by k141_225_127.
- 3-4-Dihydroxyphenylacetate + O2 → 2-Hydroxy-5-carboxymethylmuconate-Semialdehyde + H+ in the cytosol. 3 4 dihydroxyphenylacetate 2 3 dioxygenase (EC 1.13.11.15), no gene assigned.

Subsystem: 4 hydroxyphenylacetate catabolism